De Novo Triacylglycerol Biosynthesis TG(22:1(13Z)/18:4(6Z,9Z,12Z,15Z)/20:4(8Z,11Z,14Z,17Z)) (PW138724)

Organism: Mus musculus
Category: Metabolic
Propagated by homology from PW024592

Reactions among these elements:
1. Dihydroxyacetone phosphate + NADH => Glycerol 3-phosphate + NAD; catalysed by Glycerol-3-phosphate dehydrogenase [NAD(+)], cytoplasmic (Gpd1)
2. Erucoyl-CoA + Glycerol 3-phosphate => Coenzyme A + LysoPA(22:1(13Z)/0:0); catalysed by Glycerol-3-phosphate acyltransferase (Gpam)
3. LysoPA(22:1(13Z)/0:0) + Stearidonoyl-CoA => Coenzyme A + PA(22:1(13Z)/18:4(6Z,9Z,12Z,15Z)); catalysed by 1-Acyl-sn-glycerol-3-phosphate acyltransferase
4. PA(22:1(13Z)/18:4(6Z,9Z,12Z,15Z)) + Water => DG(22:1(13Z)/18:4(6Z,9Z,12Z,15Z)/0:0) + Phosphate; catalysed by Phosphatidate phosphatase
5. DG(22:1(13Z)/18:4(6Z,9Z,12Z,15Z)/0:0) + Eicosatetraenoyl-CoA => TG(22:1(13Z)/18:4(6Z,9Z,12Z,15Z)/20:4(8Z,11Z,14Z,17Z)) + Coenzyme A; catalysed by Diacylglycerol O-acyltransferase

Proteins:
Glycerol-3-phosphate dehydrogenase [NAD(+)], cytoplasmic (Gpd1, P13707); Glycerol-3-phosphate dehydrogenase [NAD(+)], cytoplasmic (Gpd1, Q5DTS5); Glycerol-3-phosphate acyltransferase; 1-acyl-sn-glycerol-3-phosphate acyltransferase

Genes in the diagram:
Gpam, Agpat1, Lpin1, Dgat1

Metabolites:
Coenzyme A; DG(22:1(13Z)/18:4(6Z,9Z,12Z,15Z)/0:0); Dihydroxyacetone phosphate; Eicosatetraenoyl-CoA; Erucoyl-CoA; Glycerol 3-phosphate; Hydrogen Ion; LysoPA(22:1(13Z)/0:0); NAD; NADH; PA(22:1(13Z)/18:4(6Z,9Z,12Z,15Z)); Phosphate; Stearidonoyl-CoA; TG(22:1(13Z)/18:4(6Z,9Z,12Z,15Z)/20:4(8Z,11Z,14Z,17Z)); Water

Summary:
A triglyceride (TG, triacylglycerol, TAG, or triacylglyceride) is an ester derived from glycerol and three fatty acids. Triglycerides are the main constituents of body fat in humans and other animals, as well as vegetable fat. They are also present in the blood to enable the bidirectional transference of adipose fat and blood glucose from the liver, and are a major component of human skin oils. (Wikipedia) De novo biosynthesis of triglycerides is also known as the phosphatidic acid pathway, and it is mainly associated with the liver and adipose tissue. All membrane-localized enzymes are coloured dark green in the image. First, dihydroxyacetone phosphate (or glycerone phosphate) from glycolysis is used by the cytosolic enzyme glycerol-3-phosphate dehydrogenase [NAD(+)] to synthesize sn-glycerol 3-phosphate. Second, the mitochondrial outer membrane enzyme glycerol-3-phosphate acyltransferase esterifies an acyl-group to the sn-1 position of sn-glycerol 3-phosphate to form 1-acyl-sn-glycerol 3-phosphate (lysophosphatidic acid or LPA). The next three steps are localized to the endoplasmic reticulum membrane. The enzyme 1-acyl-sn-glycerol-3-phosphate acyltransferase converts LPA into phosphatidic acid (1,2-diacyl-sn-glycerol 3-phosphate) by esterifying an acyl-group to the sn-2 position of the glycerol backbone. Next, magnesium-dependent phosphatidate phosphatase catalyzes the conversion of phosphatidic acid into diacylglycerol. Last, the enzyme diacylglycerol O-acyltransferase synthesizes triacylglycerol from diacylglycerol and a fatty acyl-CoA.